Model Exported from COBRA Toolbox (emilpaulitz/PCM): MetaCyc:L-leucine biosynthesis
Organism: an organism or community that the file does not name
6 reactions and 7 genes.

- alpha-Ketoglutarate, 2-Oxoglutarate + L-Leucine <=> Glutamate + 4-Methyl-2-oxopentanoate in the chloroplast. L-Leucine:2-oxoglutarate aminotransferase (EC 2.6.1.42), encoded by ATN13_3G45390.
- H2O, water + [FA0705] CoA 2:0 [Acetyl coenzyme A] + 3-Methyl-2-oxobutanoate => Coenzyme A + H+, proton + alpha-Isopropylmalate in the chloroplast. acetyl-CoA:3-methyl-2-oxobutanoate C-acetyltransferase (thioester-hydrolysing, carboxymethyl-forming); (EC 2.3.3.13), encoded by ATN13_1G27240 or ATN13_1G66500 or ATN13_5G29900.
- 2 H+, proton + alpha-Isopropylmalate <=> H2O, water + 2-Isopropylmaleate in the chloroplast. 2-Isopropylmalate hydro-lyase (EC 4.2.1.33), encoded by ATN13_2G42200 and ATN13_4G20430.
- 2 H+, proton + (2R,3S)-3-Isopropylmalate <=> H2O, water + 2-Isopropylmaleate in the chloroplast. 3-Isopropylmalate hydro-lyase (EC 4.2.1.33), encoded by ATN13_2G42200 and ATN13_4G20430.
- Nicotinamide adenine dinucleotide + H+, proton + (2R,3S)-3-Isopropylmalate => Nicotinamide adenine dinucleotide - reduced + (2S)-2-Isopropyl-3-oxosuccinate in the chloroplast. (2R,3S)-3-isopropylmalate:NAD+ oxidoreductase (EC 1.1.1.85), encoded by ATN13_1G72740.
- (2S)-2-Isopropyl-3-oxosuccinate => CO2, carbon dioxide + H+, proton + 4-Methyl-2-oxopentanoate in the chloroplast. 2-Oxo-4-methyl-3-carboxypentanoate decarboxylation (EC 1.1.1.85), encoded by ATN13_1G72740.

Genes: ATN13_3G45390, ATN13_1G27240, ATN13_1G66500, ATN13_5G29900, ATN13_1G72740, ATN13_2G42200, ATN13_4G20430